Carbon metabolism - Ancylobacter pratisalsi
KEGG pathway apra01200
Organism: Ancylobacter pratisalsi (Prokaryotes > Bacteria > Alphaproteobacteria > Ancylobacter)
The steps and any description are KEGG's general ones. This genome's genes are matched to them by orthology.
Class: Pathway map

Reductive pentose phosphate cycle (Calvin cycle) (module M00165, complete in this genome)
(1) CO2 + D-Ribulose 1,5-bisphosphate => 3-Phospho-D-glycerate. D-Ribulose 1,5-bisphosphate + CO2 + H2O <=> 2 3-Phospho-D-glycerate (R00024, EC 4.1.1.39). Catalysed by ribulose-bisphosphate carboxylase large chain: G3A50_07765; ribulose-bisphosphate carboxylase small chain: G3A50_07760.
(2) 3-Phospho-D-glycerate <=> 3-Phospho-D-glyceroyl phosphate. ATP + 3-Phospho-D-glycerate <=> ADP + 3-Phospho-D-glyceroyl phosphate (R01512, EC 2.7.2.3). Catalysed by phosphoglycerate kinase: G3A50_06480.
(3) 3-Phospho-D-glyceroyl phosphate <=> D-Glyceraldehyde 3-phosphate. D-Glyceraldehyde 3-phosphate + Orthophosphate + NAD+ <=> 3-Phospho-D-glyceroyl phosphate + NADH + H+ (R01061, EC 1.2.1.12). Catalysed by glyceraldehyde 3-phosphate dehydrogenase (phosphorylating): gap (G3A50_06475).
(4) D-Glyceraldehyde 3-phosphate <=> Glycerone phosphate (R01015, EC 5.3.1.1). Catalysed by triosephosphate isomerase (TIM): G3A50_19780.
(5) D-Glyceraldehyde 3-phosphate + Glycerone phosphate <=> D-Fructose 1,6-bisphosphate. D-Fructose 1,6-bisphosphate <=> Glycerone phosphate + D-Glyceraldehyde 3-phosphate (R01068, EC 4.1.2.13). Catalysed by fructose-bisphosphate aldolase, class I: G3A50_06485; fructose-bisphosphate aldolase, class II: G3A50_07770.
(6) D-Fructose 1,6-bisphosphate => D-Fructose 6-phosphate. D-Fructose 1,6-bisphosphate + H2O <=> D-Fructose 6-phosphate + Orthophosphate (R00762, EC 3.1.3.11). Catalysed by fructose-1,6-bisphosphatase I: G3A50_07785; fructose-1,6-bisphosphatase II / sedoheptulose-1,7-bisphosphatase: glpX (G3A50_01105).
(7) D-Fructose 6-phosphate + D-Glyceraldehyde 3-phosphate <=> D-Erythrose 4-phosphate + D-Xylulose 5-phosphate (R01067, EC 2.2.1.1). Catalysed by transketolase: tkt (G3A50_06470), tkt (G3A50_07775).
(8) D-Erythrose 4-phosphate + Glycerone phosphate => Sedoheptulose 1,7-bisphosphate. Sedoheptulose 1,7-bisphosphate <=> Glycerone phosphate + D-Erythrose 4-phosphate (R01829, EC 4.1.2.13). Catalysed by fructose-bisphosphate aldolase, class I: G3A50_06485; fructose-bisphosphate aldolase, class II: G3A50_07770.
(9) From the product of step 7: D-Erythrose 4-phosphate + D-Fructose 6-phosphate <=> Sedoheptulose 7-phosphate + D-Glyceraldehyde 3-phosphate. Sedoheptulose 7-phosphate + D-Glyceraldehyde 3-phosphate <=> D-Erythrose 4-phosphate + D-Fructose 6-phosphate (R08575, EC 2.2.1.2). Catalysed by transaldolase: tal (G3A50_08825).
(10) From the product of step 8: Sedoheptulose 1,7-bisphosphate => Sedoheptulose 7-phosphate. Sedoheptulose 1,7-bisphosphate + H2O <=> Sedoheptulose 7-phosphate + Orthophosphate (R01845, EC 3.1.3.11, 3.1.3.37). Catalysed by fructose-1,6-bisphosphatase II / sedoheptulose-1,7-bisphosphatase: glpX.
(11) Sedoheptulose 7-phosphate + D-Glyceraldehyde 3-phosphate <=> D-Ribose 5-phosphate + D-Xylulose 5-phosphate (R01641, EC 2.2.1.1). Catalysed by transketolase: tkt.
(12) D-Ribose 5-phosphate <=> D-Ribulose 5-phosphate (R01056, EC 5.3.1.6). Catalysed by ribose 5-phosphate isomerase A: rpiA (G3A50_03390).
(13) From the product of step 11: D-Xylulose 5-phosphate <=> D-Ribulose 5-phosphate. D-Ribulose 5-phosphate <=> D-Xylulose 5-phosphate (R01529, EC 5.1.3.1). Catalysed by ribulose-phosphate 3-epimerase: G3A50_07750, G3A50_18725.
(14) D-Ribulose 5-phosphate => D-Ribulose 1,5-bisphosphate. ATP + D-Ribulose 5-phosphate <=> ADP + D-Ribulose 1,5-bisphosphate (R01523, EC 2.7.1.19). Catalysed by phosphoribulokinase: G3A50_07780.

Pentose phosphate pathway (Pentose phosphate cycle) (module M00004, complete in this genome)
(1) beta-D-Glucose 6-phosphate => D-Glucono-1,5-lactone 6-phosphate. beta-D-Glucose 6-phosphate + NADP+ <=> D-Glucono-1,5-lactone 6-phosphate + NADPH + H+ (R02736, EC 1.1.1.363, 1.1.1.49). Catalysed by glucose-6-phosphate 1-dehydrogenase: G3A50_09880, zwf (G3A50_10655). Alternatively: beta-D-Glucose 6-phosphate + NAD+ <=> D-Glucono-1,5-lactone 6-phosphate + NADH + H+ (R10907, EC 1.1.1.363). Catalysed by glucose-6-phosphate 1-dehydrogenase: G3A50_09880, zwf.
(2) D-Glucono-1,5-lactone 6-phosphate => 6-Phospho-D-gluconate. D-Glucono-1,5-lactone 6-phosphate + H2O <=> 6-Phospho-D-gluconate (R02035, EC 3.1.1.31). Catalysed by 6-phosphogluconolactonase: pgl (G3A50_10650); 6-phosphogluconolactonase: G3A50_13915.
(3) 6-Phospho-D-gluconate => D-Ribulose 5-phosphate. 6-Phospho-D-gluconate + NADP+ <=> D-Ribulose 5-phosphate + CO2 + NADPH + H+ (R01528, EC 1.1.1.44). Catalysed by 6-phosphogluconate dehydrogenase: gnd (G3A50_09875). Alternatively: 6-Phospho-D-gluconate + NAD+ <=> D-Ribulose 5-phosphate + CO2 + NADH + H+ (R10221, EC 1.1.1.343). Catalysed by 6-phosphogluconate dehydrogenase: gnd.
(4) D-Ribulose 5-phosphate <=> D-Xylulose 5-phosphate. Reaction R01529 (G3A50_07750, G3A50_18725), as in step 13 of module M00165.
(5) From the product of step 3: D-Ribulose 5-phosphate <=> D-Ribose 5-phosphate. Reaction R01056 (rpiA), as in step 12 of module M00165.
(6) D-Ribose 5-phosphate + D-Xylulose 5-phosphate <=> Sedoheptulose 7-phosphate + D-Glyceraldehyde 3-phosphate. Reaction R01641 (tkt), as in step 11 of module M00165.
(7) Sedoheptulose 7-phosphate + D-Glyceraldehyde 3-phosphate <=> D-Erythrose 4-phosphate + D-Fructose 6-phosphate. Reaction R08575 (tal), as in step 9 of module M00165.
(8) D-Erythrose 4-phosphate + D-Xylulose 5-phosphate <=> D-Fructose 6-phosphate + D-Glyceraldehyde 3-phosphate. Reaction R01067 (tkt), as in step 7 of module M00165.
(9) D-Fructose 6-phosphate <=> alpha-D-Glucose 6-phosphate. alpha-D-Glucose 6-phosphate <=> D-Fructose 6-phosphate (R13199, EC 5.3.1.9). Catalysed by glucose-6-phosphate isomerase: pgi (G3A50_18200).
(10) alpha-D-Glucose 6-phosphate <=> beta-D-Glucose 6-phosphate (R02739, EC 5.3.1.9). Catalysed by glucose-6-phosphate isomerase: pgi.

Citrate cycle (TCA cycle, Krebs cycle) (module M00009, complete in this genome)
(1) Acetyl-CoA + Oxaloacetate <=> Citrate. Citrate + CoA <=> Acetyl-CoA + H2O + Oxaloacetate (R00351, EC 2.3.3.1). Catalysed by citrate synthase: gltA (G3A50_19710).
(2) Citrate => Isocitrate. Citrate <=> cis-Aconitate + H2O (R01325, EC 4.2.1.3). Catalysed by aconitate hydratase A / 2-methylisocitrate dehydratase: acnA (G3A50_10280). Then: Isocitrate <=> cis-Aconitate + H2O (R01900, EC 4.2.1.3). Catalysed by aconitate hydratase A / 2-methylisocitrate dehydratase: acnA. Alternatively: Citrate <=> Isocitrate (R01324, EC 4.2.1.3). Catalysed by aconitate hydratase A / 2-methylisocitrate dehydratase: acnA.
(3) Isocitrate => 2-Oxoglutarate. Isocitrate + NADP+ <=> Oxalosuccinate + NADPH + H+ (R01899, EC 1.1.1.42). Catalysed by isocitrate dehydrogenase: G3A50_18650. Then: Oxalosuccinate <=> 2-Oxoglutarate + CO2 (R00268, EC 1.1.1.42). Catalysed by isocitrate dehydrogenase: G3A50_18650. Alternatively: Isocitrate + NADP+ <=> 2-Oxoglutarate + CO2 + NADPH + H+ (R00267, EC 1.1.1.42). Catalysed by isocitrate dehydrogenase: G3A50_18650.
(4) 2-Oxoglutarate + Enzyme N6-(lipoyl)lysine => [Dihydrolipoyllysine-residue succinyltransferase] S-succinyldihydrolipoyllysine. 2-Oxoglutarate + Thiamin diphosphate <=> 3-Carboxy-1-hydroxypropyl-ThPP + CO2 (R00621, EC 1.2.4.2). Catalysed by 2-oxoglutarate dehydrogenase E1 component: G3A50_15015. Then: 3-Carboxy-1-hydroxypropyl-ThPP + Enzyme N6-(lipoyl)lysine <=> [Dihydrolipoyllysine-residue succinyltransferase] S-succinyldihydrolipoyllysine + Thiamin diphosphate (R03316, EC 1.2.4.2). Catalysed by 2-oxoglutarate dehydrogenase E1 component: G3A50_15015. Alternatively: 2-Oxoglutarate + Enzyme N6-(lipoyl)lysine <=> [Dihydrolipoyllysine-residue succinyltransferase] S-succinyldihydrolipoyllysine + CO2 (R01700, EC 1.2.4.2). Catalysed by 2-oxoglutarate dehydrogenase E1 component: G3A50_15015.
(5) [Dihydrolipoyllysine-residue succinyltransferase] S-succinyldihydrolipoyllysine => Succinyl-CoA + Enzyme N6-(dihydrolipoyl)lysine. Succinyl-CoA + Enzyme N6-(dihydrolipoyl)lysine <=> CoA + [Dihydrolipoyllysine-residue succinyltransferase] S-succinyldihydrolipoyllysine (R02570, EC 2.3.1.61). Catalysed by 2-oxoglutarate dehydrogenase E2 component (dihydrolipoamide succinyltransferase): odhB (G3A50_15010).
(6) Enzyme N6-(dihydrolipoyl)lysine => Enzyme N6-(lipoyl)lysine. Enzyme N6-(dihydrolipoyl)lysine + NAD+ <=> Enzyme N6-(lipoyl)lysine + NADH + H+ (R07618, EC 1.8.1.4). Catalysed by dihydrolipoyl dehydrogenase: G3A50_15000, lpdA (G3A50_19865).
(7) Succinyl-CoA <=> Succinate. ATP + Succinate + CoA <=> ADP + Orthophosphate + Succinyl-CoA (R00405, EC 6.2.1.5). Catalysed by succinyl-CoA synthetase alpha subunit: sucD (G3A50_06095); succinyl-CoA synthetase beta subunit: sucC (G3A50_06090).
(8) Succinate <=> Fumarate. Quinone + Succinate <=> Hydroquinone + Fumarate (R02164, EC 1.3.5.1). Catalysed by succinate dehydrogenase flavoprotein subunit: G3A50_14955; succinate dehydrogenase iron-sulfur subunit: G3A50_14960; succinate dehydrogenase cytochrome b subunit: sdhC (G3A50_14945); succinate dehydrogenase membrane anchor subunit: sdhD (G3A50_14950).
(9) Fumarate <=> (S)-Malate. (S)-Malate <=> Fumarate + H2O (R01082, EC 4.2.1.2). Catalysed by fumarate hydratase, class II: fumC (G3A50_06625).
(10) (S)-Malate <=> Oxaloacetate. (S)-Malate + NAD+ <=> Oxaloacetate + NADH + H+ (R00342, EC 1.1.1.37). Catalysed by malate dehydrogenase: mdh (G3A50_15025).

Glycolysis, core module involving three-carbon compounds (module M00002, complete in this genome)
(1) Glycerone phosphate <=> D-Glyceraldehyde 3-phosphate. Reaction R01015 (G3A50_19780), as in step 4 of module M00165.
(2) D-Glyceraldehyde 3-phosphate <=> 3-Phospho-D-glyceroyl phosphate. Reaction R01061 (gap), as in step 3 of module M00165.
(3) 3-Phospho-D-glyceroyl phosphate <=> 3-Phospho-D-glycerate. Reaction R01512 (G3A50_06480), as in step 2 of module M00165.
(4) 3-Phospho-D-glycerate <=> 2-Phospho-D-glycerate. 2-Phospho-D-glycerate <=> 3-Phospho-D-glycerate (R01518, EC 5.4.2.11). Catalysed by 2,3-bisphosphoglycerate-dependent phosphoglycerate mutase: G3A50_11205.
(5) 2-Phospho-D-glycerate <=> Phosphoenolpyruvate. 2-Phospho-D-glycerate <=> Phosphoenolpyruvate + H2O (R00658, EC 4.2.1.11). Catalysed by enolase 1/2/3: eno (G3A50_19830).
(6) Phosphoenolpyruvate => Pyruvate. ATP + Pyruvate <=> ADP + Phosphoenolpyruvate (R00200, EC 2.7.1.40). Catalysed by pyruvate kinase: pyk (G3A50_06925).

Glyoxylate cycle (module M00012, complete in this genome)
(1) Acetyl-CoA + Oxaloacetate <=> Citrate. Reaction R00351 (gltA), as in step 1 of module M00009.
(2) Citrate => cis-Aconitate. Reaction R01325 (acnA), as in step 2 of module M00009.
(3) cis-Aconitate => Isocitrate. Reaction R01900 (acnA), as in step 2 of module M00009.
(4) Isocitrate => Glyoxylate. Isocitrate <=> Succinate + Glyoxylate (R00479, EC 4.1.3.1). Catalysed by isocitrate/methylisocitrate lyase: aceA (G3A50_16685).
(5) Acetyl-CoA + Glyoxylate <=> (S)-Malate. (S)-Malate + CoA <=> Acetyl-CoA + H2O + Glyoxylate (R00472, EC 2.3.3.9). Catalysed by malate synthase: G3A50_16680.
(6) (S)-Malate <=> Oxaloacetate. Reaction R00342 (mdh), as in step 10 of module M00009.

Entner-Doudoroff pathway, glucose-6P => glyceraldehyde-3P + pyruvate (module M00008, complete in this genome)
(1) beta-D-Glucose 6-phosphate => D-Glucono-1,5-lactone 6-phosphate. Reaction R02736 (G3A50_09880, zwf), as in step 1 of module M00004.
(2) D-Glucono-1,5-lactone 6-phosphate => 6-Phospho-D-gluconate. Reaction R02035 (pgl, G3A50_13915), as in step 2 of module M00004.
(3) 6-Phospho-D-gluconate => 2-Dehydro-3-deoxy-6-phospho-D-gluconate. 6-Phospho-D-gluconate <=> 2-Dehydro-3-deoxy-6-phospho-D-gluconate + H2O (R02036, EC 4.2.1.12). Catalysed by phosphogluconate dehydratase: G3A50_10645.
(4) 2-Dehydro-3-deoxy-6-phospho-D-gluconate <=> D-Glyceraldehyde 3-phosphate + Pyruvate (R05605, EC 4.1.2.14). Catalysed by 2-dehydro-3-deoxyphosphogluconate aldolase / (4S)-4-hydroxy-2-oxoglutarate aldolase: eda (G3A50_06140).

Serine biosynthesis, glycerate-3P => serine (module M00020, complete in this genome)
(1) 3-Phospho-D-glycerate => 3-Phosphonooxypyruvate. 3-Phospho-D-glycerate + NAD+ <=> 3-Phosphonooxypyruvate + NADH + H+ (R01513, EC 1.1.1.95). Catalysed by D-3-phosphoglycerate dehydrogenase / 2-oxoglutarate reductase: G3A50_06145, G3A50_07550.
(2) 3-Phosphonooxypyruvate => O-Phospho-L-serine. O-Phospho-L-serine + 2-Oxoglutarate <=> 3-Phosphonooxypyruvate + L-Glutamate (R04173, EC 2.6.1.52). Catalysed by phosphoserine aminotransferase: G3A50_06150.
(3) O-Phospho-L-serine => L-Serine. O-Phospho-L-serine + H2O <=> L-Serine + Orthophosphate (R00582, EC 3.1.3.3). Catalysed by phosphoserine phosphatase: serB (G3A50_06715).

Propanoyl-CoA metabolism, propanoyl-CoA => succinyl-CoA (module M00741, complete in this genome)
(1) Propanoyl-CoA => (S)-Methylmalonyl-CoA. ATP + Propanoyl-CoA + HCO3- <=> ADP + Orthophosphate + (S)-Methylmalonyl-CoA (R01859, EC 6.4.1.3). Catalysed by propionyl-CoA carboxylase alpha subunit: G3A50_15275; propionyl-CoA carboxylase beta subunit: G3A50_15280.
(2) (S)-Methylmalonyl-CoA => (R)-Methylmalonyl-CoA. (R)-Methylmalonyl-CoA <=> (S)-Methylmalonyl-CoA (R02765, EC 5.1.99.1). Catalysed by methylmalonyl-CoA/ethylmalonyl-CoA epimerase: mce (G3A50_19610).
(3) (R)-Methylmalonyl-CoA <=> Succinyl-CoA (R00833, EC 5.4.99.2). Catalysed by methylmalonyl-CoA mutase: scpA (G3A50_15265), G3A50_15270.

Cysteine biosynthesis, serine => cysteine (module M00021, complete in this genome)
(1) L-Serine => O-Acetyl-L-serine. L-Serine + Acetyl-CoA <=> O-Acetyl-L-serine + CoA (R00586, EC 2.3.1.30). Catalysed by serine O-acetyltransferase: G3A50_03645, cysE (G3A50_19205).
(2) O-Acetyl-L-serine + Hydrogen sulfide => L-Cysteine. O-Acetyl-L-serine + Hydrogen sulfide <=> L-Cysteine + Acetate (R00897, EC 2.5.1.47). Catalysed by cysteine synthase: G3A50_01670.

Phosphate acetyltransferase-acetate kinase pathway, acetyl-CoA => acetate (module M00579, complete in this genome)
(1) Acetyl-CoA <=> Acetyl phosphate. Acetyl-CoA + Orthophosphate <=> CoA + Acetyl phosphate (R00230, EC 2.3.1.8). Catalysed by phosphate acetyltransferase: G3A50_18440.
(2) Acetyl phosphate <=> Acetate. ATP + Acetate <=> ADP + Acetyl phosphate (R00315, EC 2.7.2.1). Catalysed by acetate kinase: G3A50_18435.

CAM (Crassulacean acid metabolism), light (module M00169, complete in this genome)
(1) (S)-Malate <=> Pyruvate + CO2. (S)-Malate + NADP+ <=> Pyruvate + CO2 + NADPH + H+ (R00216, EC 1.1.1.40). Catalysed by malate dehydrogenase (oxaloacetate-decarboxylating)(NADP+): G3A50_01340.
(2) Pyruvate => Phosphoenolpyruvate. ATP + Pyruvate + Orthophosphate <=> AMP + Phosphoenolpyruvate + Diphosphate (R00206, EC 2.7.9.1). Catalysed by pyruvate, orthophosphate dikinase: G3A50_08920.

Glycolysis (Embden-Meyerhof pathway), glucose => pyruvate (module M00001, partly present)
(1) alpha-D-Glucose => alpha-D-Glucose 6-phosphate. ATP + alpha-D-Glucose <=> ADP + alpha-D-Glucose 6-phosphate (R01786, EC 2.7.1.2). Catalysed by glucokinase: G3A50_05780. Alternatively: Polyphosphate + alpha-D-Glucose <=> Polyphosphate + alpha-D-Glucose 6-phosphate (R02189, EC 2.7.1.63). Catalysed by polyphosphate glucokinase: G3A50_11810.
(2) alpha-D-Glucose 6-phosphate <=> D-Fructose 6-phosphate. Reaction R13199 (pgi), as in step 9 of module M00004.
(3) D-Fructose 6-phosphate => D-Fructose 1,6-bisphosphate. Reaction R00756 or R05805. No gene is listed for this step.
(4) D-Fructose 1,6-bisphosphate <=> Glycerone phosphate + D-Glyceraldehyde 3-phosphate. Reaction R01068 (G3A50_06485, G3A50_07770), as in step 5 of module M00165.
(5) Glycerone phosphate <=> D-Glyceraldehyde 3-phosphate. Reaction R01015 (G3A50_19780), as in step 4 of module M00165.
(6) D-Glyceraldehyde 3-phosphate <=> 3-Phospho-D-glyceroyl phosphate. Reaction R01061 (gap), as in step 3 of module M00165.
(7) 3-Phospho-D-glyceroyl phosphate <=> 3-Phospho-D-glycerate. Reaction R01512 (G3A50_06480), as in step 2 of module M00165.
(8) 3-Phospho-D-glycerate <=> 2-Phospho-D-glycerate. Reaction R01518 (G3A50_11205), as in step 4 of module M00002.
(9) 2-Phospho-D-glycerate <=> Phosphoenolpyruvate. Reaction R00658 (eno), as in step 5 of module M00002.
(10) Phosphoenolpyruvate => Pyruvate. Reaction R00200 (pyk), as in step 6 of module M00002.

Reductive citrate cycle (Arnon-Buchanan cycle) (module M00173, partly present)
(1) Acetyl-CoA <=> Pyruvate. Reaction R01196 or R10866. No gene is listed for this step.
(2) Pyruvate => Phosphoenolpyruvate. Reaction R00206 (G3A50_08920), as in step 2 of module M00169.
(3) Phosphoenolpyruvate => Oxaloacetate. Orthophosphate + Oxaloacetate <=> H2O + Phosphoenolpyruvate + CO2 (R00345, EC 4.1.1.31). Catalysed by phosphoenolpyruvate carboxylase: ppc (G3A50_02715).
Alternative to steps 2-3: Pyruvate => Oxaloacetate. ATP + Pyruvate + HCO3- <=> ADP + Orthophosphate + Oxaloacetate (R00344, EC 6.4.1.1). Catalysed by pyruvate carboxylase: pyc (G3A50_06920).
(4) Oxaloacetate <=> (S)-Malate. Reaction R00342 (mdh), as in step 10 of module M00009.
(5) (S)-Malate <=> Fumarate. Reaction R01082 (fumC), as in step 9 of module M00009.
(6) Fumarate <=> Succinate. Reaction R02164 (G3A50_14955, G3A50_14960, sdhC, sdhD), as in step 8 of module M00009.
(7) Succinate <=> Succinyl-CoA. Reaction R00405 (sucD, sucC), as in step 7 of module M00009.
(8) Succinyl-CoA <=> 2-Oxoglutarate. Reaction R01197. No gene is listed for this step.
(9) 2-Oxoglutarate <=> Isocitrate. Reaction R00267 (G3A50_18650), as in step 3 of module M00009.
(10) Isocitrate => cis-Aconitate. Reaction R01900 (acnA), as in step 2 of module M00009.
(11) cis-Aconitate => Citrate. Reaction R01325 (acnA), as in step 2 of module M00009.
(12) Citrate => (3S)-Citryl-CoA. Reaction R01322. No gene is listed for this step.
(13) (3S)-Citryl-CoA => Oxaloacetate + Acetyl-CoA. Reaction R00354. No gene is listed for this step.

Photorespiration (module M00532, partly present)
(1) D-Ribulose 1,5-bisphosphate => 2-Phosphoglycolate + 3-Phospho-D-glycerate. D-Ribulose 1,5-bisphosphate + Oxygen <=> 3-Phospho-D-glycerate + 2-Phosphoglycolate (R03140, EC 4.1.1.39). Catalysed by ribulose-bisphosphate carboxylase large chain: G3A50_07765; ribulose-bisphosphate carboxylase small chain: G3A50_07760.
(2) 2-Phosphoglycolate => Glycolate. Reaction R01334. No gene is listed for this step.
(3) Glycolate + Oxygen => Glyoxylate + Hydrogen peroxide. Reaction R00475. No gene is listed for this step.
(4) Hydrogen peroxide => Oxygen. 2 Hydrogen peroxide <=> Oxygen + 2 H2O (R00009, EC 1.11.1.6). Catalysed by catalase: G3A50_20650.
(5) From the product of step 3: Glyoxylate + L-Glutamate => 2-Oxoglutarate + Glycine. Glycine + 2-Oxoglutarate <=> Glyoxylate + L-Glutamate (R00372, EC 2.6.1.44). Catalysed by alanine-glyoxylate transaminase / serine-glyoxylate transaminase / serine-pyruvate transaminase: G3A50_03260.
Alternative to step 5: Glyoxylate => Glycine. L-Alanine + Glyoxylate <=> Pyruvate + Glycine (R00369, EC 2.6.1.44). Catalysed by alanine-glyoxylate transaminase / serine-glyoxylate transaminase / serine-pyruvate transaminase: G3A50_03260.
(6) Glycine => L-Serine. 5,10-Methylenetetrahydrofolate + Glycine + H2O <=> Tetrahydrofolate + L-Serine (R00945, EC 2.1.2.1). Catalysed by glycine hydroxymethyltransferase: G3A50_07840, G3A50_20860.
(7) L-Serine + Glyoxylate <=> Hydroxypyruvate + Glycine (R00588, EC 2.6.1.45). Catalysed by alanine-glyoxylate transaminase / serine-glyoxylate transaminase / serine-pyruvate transaminase: G3A50_03260.
(8) Hydroxypyruvate => D-Glycerate. Reaction R01388 or R01392. No gene is listed for this step.
(9) D-Glycerate => 3-Phospho-D-glycerate. Reaction R01514. No gene is listed for this step.
(10) From the product of step 7: Glycine => Ammonia. Glycine + Tetrahydrofolate + NAD+ <=> 5,10-Methylenetetrahydrofolate + Ammonia + CO2 + NADH + H+ (R01221, EC 1.4.1.27). Catalysed by dihydrolipoyl dehydrogenase: G3A50_15000, lpdA.

Further reactions
Acetyl-CoA => Malonyl-CoA. ATP + Acetyl-CoA + HCO3- <=> ADP + Orthophosphate + Malonyl-CoA (R00742, EC 6.4.1.2). Catalysed by acetyl-CoA carboxylase, biotin carboxylase subunit: accC (G3A50_01290); acetyl-CoA carboxylase carboxyl transferase subunit alpha: G3A50_05665; acetyl-CoA carboxylase carboxyl transferase subunit beta: G3A50_09500; acetyl-CoA carboxylase biotin carboxyl carrier protein: accB (G3A50_01285).
Crotonoyl-CoA <=> (S)-3-Hydroxybutanoyl-CoA. (S)-3-Hydroxybutanoyl-CoA <=> Crotonoyl-CoA + H2O (R03026, EC 4.2.1.150). Catalysed by short-chain-enoyl-CoA hydratase: G3A50_11255.
Acetoacetyl-CoA <=> Acetyl-CoA. 2 Acetyl-CoA <=> CoA + Acetoacetyl-CoA (R00238, EC 2.3.1.9). Catalysed by acetyl-CoA C-acetyltransferase: G3A50_05460.
Acetoacetyl-CoA <=> (R)-3-Hydroxybutanoyl-CoA. (R)-3-Hydroxybutanoyl-CoA + NADP+ <=> Acetoacetyl-CoA + NADPH + H+ (R01977, EC 1.1.1.36). Catalysed by acetoacetyl-CoA reductase: phbB (G3A50_05455).
(2S)-Ethylmalonyl-CoA <=> (2R)-Ethylmalonyl-CoA (R09979, EC 5.1.99.1). Catalysed by methylmalonyl-CoA/ethylmalonyl-CoA epimerase: mce.
D-Glycerate => 2-Phospho-D-glycerate. D-Glycerate + ATP <=> 2-Phospho-D-glycerate + ADP (R08572, EC 2.7.1.165). Catalysed by glycerate 2-kinase: G3A50_06665.
CO2 <=> Formylmethanofuran. Formylmethanofuran + 2 Oxidized ferredoxin + H2O <=> Methanofuran + 2 Reduced ferredoxin + CO2 + 2 H+ (R03015, EC 1.2.7.12). Catalysed by formylmethanofuran dehydrogenase subunit B: G3A50_16520.
Formylmethanofuran => 5-Formyl-5,6,7,8-tetrahydromethanopterin. Formylmethanofuran + 5,6,7,8-Tetrahydromethanopterin <=> Methanofuran + 5-Formyl-5,6,7,8-tetrahydromethanopterin (R03390, EC 2.3.1.101). Catalysed by formylmethanofuran--tetrahydromethanopterin N-formyltransferase: fhcD (G3A50_16530).
5-Formyl-5,6,7,8-tetrahydromethanopterin <=> 5,10-Methenyltetrahydromethanopterin. 5,10-Methenyltetrahydromethanopterin + H2O <=> 5-Formyl-5,6,7,8-tetrahydromethanopterin + H+ (R03464, EC 3.5.4.27). Catalysed by methenyltetrahydromethanopterin cyclohydrolase: G3A50_16495.
Acetate => Acetyl-CoA. ATP + Acetate + CoA <=> AMP + Diphosphate + Acetyl-CoA (R00235, EC 6.2.1.1). Catalysed by acetyl-CoA synthetase: acs (G3A50_05750).
Formate + Tetrahydrofolate => 10-Formyltetrahydrofolate. Tetrahydrofolate + Formate + ATP <=> ADP + Orthophosphate + 10-Formyltetrahydrofolate (R00943, EC 6.3.4.3). Catalysed by formate--tetrahydrofolate ligase: G3A50_18940.
10-Formyltetrahydrofolate => 5,10-Methenyltetrahydrofolate. 5,10-Methenyltetrahydrofolate + H2O <=> 10-Formyltetrahydrofolate + H+ (R01655, EC 3.5.4.9). Catalysed by methylenetetrahydrofolate dehydrogenase (NADP+) / methenyltetrahydrofolate cyclohydrolase: folD (G3A50_15320).
5,10-Methenyltetrahydrofolate => 5,10-Methylenetetrahydrofolate. 5,10-Methylenetetrahydrofolate + NADP+ <=> 5,10-Methenyltetrahydrofolate + NADPH (R01220, EC 1.5.1.5). Catalysed by methylenetetrahydrofolate dehydrogenase (NADP+) / methenyltetrahydrofolate cyclohydrolase: folD.
5,10-Methylenetetrahydrofolate => 5-Methyltetrahydrofolate. 5-Methyltetrahydrofolate + NAD+ <=> 5,10-Methylenetetrahydrofolate + NADH + H+ (R07168, EC 1.5.1.54). Catalysed by methylenetetrahydrofolate reductase (NADH): metF (G3A50_01775).
3-Oxopropanoate => Acetyl-CoA. 3-Oxopropanoate + CoA + NAD+ <=> Acetyl-CoA + CO2 + NADH + H+ (R00705, EC 1.2.1.18, 1.2.1.27). Catalysed by malonate-semialdehyde dehydrogenase (acetylating) / methylmalonate-semialdehyde dehydrogenase: G3A50_10375.
3-Oxopropanoate => Acetyl-CoA. 3-Oxopropanoate + CoA + NADP+ <=> Acetyl-CoA + CO2 + NADPH + H+ (R00706, EC 1.2.1.18). Catalysed by malonate-semialdehyde dehydrogenase (acetylating) / methylmalonate-semialdehyde dehydrogenase: G3A50_10375.
2-Dehydro-3-deoxy-D-gluconate => 2-Dehydro-3-deoxy-6-phospho-D-gluconate. ATP + 2-Dehydro-3-deoxy-D-gluconate <=> ADP + 2-Dehydro-3-deoxy-6-phospho-D-gluconate (R01541, EC 2.7.1.45). Catalysed by 2-dehydro-3-deoxygluconokinase: G3A50_06000, G3A50_07665.
D-arabino-Hex-3-ulose 6-phosphate <=> D-Fructose 6-phosphate (R05339, EC 5.3.1.27). Catalysed by 6-phospho-3-hexuloisomerase: G3A50_17170.
Oxaloacetate => Phosphoenolpyruvate. ATP + Oxaloacetate <=> ADP + Phosphoenolpyruvate + CO2 (R00341, EC 4.1.1.49). Catalysed by phosphoenolpyruvate carboxykinase (ATP): G3A50_11975.
Dihydrolipoylprotein => Lipoylprotein. Dihydrolipoylprotein + NAD+ <=> Lipoylprotein + NADH + H+ (R03815, EC 1.8.1.4). Catalysed by dihydrolipoyl dehydrogenase: G3A50_15000, lpdA.
Methanol => Formaldehyde. Methanol + 2 Ferricytochrome cL <=> Formaldehyde + 2 Ferrocytochrome cL + 2 H+ (R01146, EC 1.1.2.7). Catalysed by methanol dehydrogenase (cytochrome c) subunit 1: G3A50_20130; methanol dehydrogenase (cytochrome c) subunit 2: G3A50_20145.
D-Ribose 5-phosphate <=> 5-Phospho-alpha-D-ribose 1-diphosphate. ATP + D-Ribose 5-phosphate <=> AMP + 5-Phospho-alpha-D-ribose 1-diphosphate (R01049, EC 2.7.6.1). Catalysed by ribose-phosphate pyrophosphokinase: G3A50_02920.
(Z)-But-2-ene-1,2,3-tricarboxylate <=> (2S,3R)-3-Hydroxybutane-1,2,3-tricarboxylate. (2S,3R)-3-Hydroxybutane-1,2,3-tricarboxylate <=> (Z)-But-2-ene-1,2,3-tricarboxylate + H2O (R04425, EC 4.2.1.99). Catalysed by aconitate hydratase A / 2-methylisocitrate dehydratase: acnA.
Pyruvate => Acetyl-CoA. Pyruvate + CoA + NAD+ <=> Acetyl-CoA + CO2 + NADH + H+ (R00209, EC 1.2.1.104). Catalysed by pyruvate dehydrogenase E1 component subunit alpha: pdhA (G3A50_19845); pyruvate dehydrogenase E1 component subunit beta: G3A50_19855; pyruvate dehydrogenase E1 component: G3A50_06950; dihydrolipoyl dehydrogenase: G3A50_15000, lpdA; pyruvate dehydrogenase E2 component (dihydrolipoyllysine-residue acetyltransferase): G3A50_19860.
(S)-3-Hydroxybutanoyl-CoA <=> Acetoacetyl-CoA. (S)-3-Hydroxybutanoyl-CoA + NADP+ <=> Acetoacetyl-CoA + NADPH + H+ (R01976, EC 1.1.1.157). Catalysed by 3-hydroxybutyryl-CoA dehydrogenase: G3A50_10425.
2-Oxoglutarate => Succinyl-CoA. 2-Oxoglutarate + CoA + NAD+ <=> Succinyl-CoA + CO2 + NADH + H+ (R08549, EC 1.2.1.105). Catalysed by 2-oxoglutarate dehydrogenase E1 component: G3A50_15015; dihydrolipoyl dehydrogenase: G3A50_15000, lpdA; 2-oxoglutarate dehydrogenase E2 component (dihydrolipoamide succinyltransferase): odhB.
alpha-D-Glucose 6-phosphate <=> beta-D-Fructose 6-phosphate (R02740, EC 5.3.1.9). Catalysed by glucose-6-phosphate isomerase: pgi.
L-Serine => Ammonia + Pyruvate. L-Serine <=> Pyruvate + Ammonia (R00220, EC 4.3.1.17, 4.3.1.19). Catalysed by L-serine dehydratase: G3A50_06210; threonine dehydratase: G3A50_00215, G3A50_18070, G3A50_20905.
Formylmethanofuran => Formate. Formylmethanofuran + H2O <=> Formate + Methanofuran (R08060, EC 1.2.7.12). Catalysed by formylmethanofuran dehydrogenase subunit B: G3A50_16520.
Formate => CO2. Formate + NAD+ <=> H+ + CO2 + NADH (R00519, EC 1.17.1.9). Catalysed by formate dehydrogenase: G3A50_15155; formate dehydrogenase major subunit: fdnG (G3A50_07010), fdhF (G3A50_09935); formate dehydrogenase iron-sulfur subunit: fdxH (G3A50_07005), G3A50_09940; formate dehydrogenase subunit delta: G3A50_09925; formate dehydrogenase subunit gamma: G3A50_07000, G3A50_09945.
5,10-Methylenetetrahydromethanopterin => 5,10-Methenyltetrahydromethanopterin. 5,10-Methylenetetrahydromethanopterin + NADP+ <=> 5,10-Methenyltetrahydromethanopterin + NADPH (R08059, EC 1.5.1.-). Catalysed by methylene-tetrahydromethanopterin dehydrogenase: G3A50_16505.
Formaldehyde => Formate. S-Formylglutathione + H2O <=> Formate + Glutathione (R00527, EC 3.1.2.12). Catalysed by S-formylglutathione hydrolase: fghA (G3A50_08355).
Formaldehyde => Formate. S-(Hydroxymethyl)glutathione + NAD+ <=> S-Formylglutathione + NADH + H+ (R06983, EC 1.1.1.284). Catalysed by S-(hydroxymethyl)glutathione dehydrogenase / alcohol dehydrogenase: G3A50_03980, G3A50_08350.
Formaldehyde => 5,10-Methylenetetrahydromethanopterin. 5,6,7,8-Tetrahydromethanopterin + Formaldehyde <=> 5,10-Methylenetetrahydromethanopterin + H2O (R08058, EC 4.2.1.147). Catalysed by 5,6,7,8-tetrahydromethanopterin hydro-lyase: fae (G3A50_17700).
Formamide => Formate + Ammonia. Formamide + H2O <=> Formate + Ammonia (R00524, EC 3.5.1.49). Catalysed by formamidase: G3A50_02690.
D-Glucono-1,5-lactone => D-Gluconic acid. D-Glucono-1,5-lactone + H2O <=> D-Gluconic acid (R01519, EC 3.1.1.17). Catalysed by gluconolactonase: G3A50_13330.

Modules complete in this genome
Serine biosynthesis, glycerate-3P => serine (M00020)
Cysteine biosynthesis, serine => cysteine (M00021)
Citrate cycle, first carbon oxidation, oxaloacetate => 2-oxoglutarate (M00010)
Citrate cycle, second carbon oxidation, 2-oxoglutarate => oxaloacetate (M00011)
Glyoxylate cycle (M00012)
Glycolysis, core module involving three-carbon compounds (M00002)
Pentose phosphate pathway (Pentose phosphate cycle) (M00004)
PRPP biosynthesis, ribose-5P => PRPP (M00005)
Pentose phosphate pathway, oxidative phase, glucose-6P => ribulose-5P (M00006)
Pentose phosphate pathway, non-oxidative phase, fructose-6P => ribose-5P (M00007)
Entner-Doudoroff pathway, glucose-6P => glyceraldehyde-3P + pyruvate (M00008)
Citrate cycle (TCA cycle, Krebs cycle) (M00009)
Propanoyl-CoA metabolism, propanoyl-CoA => succinyl-CoA (M00741)
Phosphate acetyltransferase-acetate kinase pathway, acetyl-CoA => acetate (M00579)
CAM (Crassulacean acid metabolism), dark (M00168)
Pyruvate oxidation, pyruvate => acetyl-CoA (M00307)
Reductive pentose phosphate cycle (Calvin cycle) (M00165)
CAM (Crassulacean acid metabolism), light (M00169)
